Organism: Escherichia sp. 1_1_43
Category: Metabolite Pathway / Metabolic
Propagated by homology from SMP0000849

## Description
Nicotinamide adenine dinucleotide (NAD) can be biosynthesized from L-aspartic acid. This amino acid reacts with oxygen through an L-aspartate oxidase resulting in a hydrogen ion, hydrogen peroxide and an iminoaspartic acid. The latter compound interacts with dihydroxyacetone phosphate through a quinolinate synthase A, resulting in a phosphate, water, and a quinolic acid. Quinolic acid interacts with phosphoribosyl pyrophosphate and hydrogen ion through a quinolinate phosphoribosyltransferase resulting in pyrophosphate, carbon dioxide and nicotinate beta-D-ribonucleotide. The latter is adenylated through an ATP driven nicotinate-mononucleotide adenylyltransferase releasing a pyrophosphate and resulting in a nicotinic acid adenine dinucleotide. Nicotinic acid adenine dinucleotide is processed through an NAD synthetase, NH3-dependent in two different manners. In the first case, Nicotinic acid adenine dinucleotide interacts with ATP, L-glutamine and water through the enzyme and results in hydrogen ion, AMP, pyrophosphate, L-glutamic acid and NAD. In the second case, Nicotinic acid adenine dinucleotide interacts with ATP and ammonium through the enzyme resulting in a pyrophosphate, AMP, hydrogen ion and NAD. NAD then proceeds to regulate its own pathway by repressing L-aspartate oxidase. As a general rule, most prokaryotes utilize the aspartate de novo pathway, in which the nicotinate moiety of NAD is synthesized from aspartate , while in eukaryotes, the de novo pathway starts with tryptophan.

Pathway: NAD Biosynthesis (SMP0406897)